One subsystem of AGORA2 Escherichia coli DEC7A, a genome-scale metabolic model of Escherichia coli DEC7A, version 2.01: 32 reactions and 39 genes.

1. acyl-CoA dehydrogenase (Isobutiryl-CoA), EC 1.3.8.1
   2 isobutyryl-CoA(4-) + O2 → 2 2-Methylprop-2-enoyl-CoA + 2 Water  (cytosol)
   Genes: ECDEC7A_RS20760
   MetaNetX MNXR428

2. (2S)-alpha-Leucine 2,3-aminomutase
   L-leucine ⇌ (3R)-beta-Leucine  (cytosol)
   Genes: ECDEC7A_RS10895

3. dihydroxy-acid dehydratase (2,3-dihydroxy-3-methylbutanoate), EC 4.2.1.9
   (R)-2,3-Dihydroxy-3-methylbutanoate → 3-methyl-2-oxobutanoate + Water  (cytosol)
   Genes: 868165.3.4563.peg
   MetaNetX MNXR68691

4. 3-methyl-2-oxobutanoate synthase, EC 2.3.3.13, 4.1.3.12
   3-Carboxy-3-hydroxy-4-methylpentanoate + Coenzyme A + proton ⇌ 3-methyl-2-oxobutanoate + Acetyl-CoA + Water  (cytosol)
   Genes: 868165.3.445.peg
   MetaNetX MNXR3135

5. Valine Transaminase, EC 2.6.1.42, 2.6.1.6
   2-Oxoglutarate + L-valine ⇌ 3-methyl-2-oxobutanoate + L-glutamate  (cytosol)
   Genes: 868165.3.4562_18.peg
   KEGG R01214; MetaNetX MNXR96230

6. Valine-pyruvate aminotransferase, reversible, EC 2.6.1.66
   Pyruvate + L-valine ⇌ 3-methyl-2-oxobutanoate + L-alanine  (cytosol)
   Genes: 868165.3.4266.peg
   MetaNetX MNXR5342

7. Isoleucine Transaminase, EC 2.6.1.42
   2-Oxoglutarate + L-isoleucine ⇌ 3-methyl-2-oxopentanoate + L-glutamate  (cytosol)
   Genes: 868165.3.4562_18.peg
   Rhea 24804; KEGG R02199; MetaNetX MNXR96228

8. 2-oxoisovalerate dehydrogenase (acylating; 3-methyl-2-oxopentanoate), EC 1.2.1.25
   3-methyl-2-oxopentanoate + Coenzyme A + Nicotinamide adenine dinucleotide → 2-methylbutanoyl-CoA(4-) + Carbon dioxide + Nicotinamide adenine dinucleotide - reduced  (cytosol)
   MetaNetX MNXR79602

9. (S)-2-methylbutanoyl-CoA:oxygen 2,3-oxidoreductase, EC 1.3.8.1
   2 2-methylbutanoyl-CoA(4-) + O2 → 2 2-methylcrotonoyl-CoA(4-) + 2 Water  (cytosol)
   Genes: ECDEC7A_RS20760
   MetaNetX MNXR79601

10. Leucine Transaminase, EC 2.6.1.42, 2.6.1.6, 2.6.1.67
   2-Oxoglutarate + L-leucine ⇌ 4-methyl-2-oxopentanoate + L-glutamate  (cytosol)
   Genes: 868165.3.4562_18.peg
   Rhea 18324; KEGG R01090; MetaNetX MNXR96229

11. 2-oxoisovalerate dehydrogenase (acylating; 4-methyl-2-oxopentaoate), EC 1.2.1.25
   4-methyl-2-oxopentanoate + Coenzyme A + Nicotinamide adenine dinucleotide ⇌ Carbon dioxide + Isovaleryl-CoA + Nicotinamide adenine dinucleotide - reduced  (cytosol)
   MetaNetX MNXR3955

12. 3 hydroxyisobutyrate dehydrogenase, EC 1.1.1.31
   3-hydroxy-2-methylpropanoate + Nicotinamide adenine dinucleotide → 2-methyl-3-oxopropanoate + proton + Nicotinamide adenine dinucleotide - reduced  (cytosol)
   Genes: ECDEC7A_RS10550 or ECDEC7A_RS02535
   MetaNetX MNXR2960

13. (2R,3S)-3-methylmalate:NAD+ oxidoreductase
   D-erythro-3-Methylmalate + Nicotinamide adenine dinucleotide → 2-Oxobutanoate + Carbon dioxide + Nicotinamide adenine dinucleotide - reduced  (cytosol)
   Genes: 868165.3.444.peg

14. (S)-2-Aceto-2-hydroxybutanoate pyruvate-lyase (carboxylating), EC 2.2.1.6
   2-Oxobutanoate + Hydroxy ethyl Thiamin diphosphate ⇌ (S)-2-Aceto-2-hydroxybutanoate + Thiamine diphosphate  (cytosol)
   Genes: 868165.3.4461_7.peg or 868165.3.4462_6.peg or 868165.3.448_6.peg or 868165.3.449_7.peg or 868165.3.4560_6.peg or 868165.3.4561_7.peg
   MetaNetX MNXR79679

15. (S)-2-Aceto-2-hydroxybutanoate isomerase, EC 1.1.1.86, 5.4.99.3
   (S)-2-Aceto-2-hydroxybutanoate ⇌ (R)-3-Hydroxy-3-methyl-2-oxopentanoate  (cytosol)
   Genes: (ECDEC7A_RS02870 or WP_000024951.1) or (WP_000024951.1 or ECDEC7A_RS02870)
   MetaNetX MNXR76597

16. (R)-2,3-Dihydroxy-3-methylpentanoate:NADP+ oxidoreductase, EC 1.1.1.86
   (R)-2,3-Dihydroxy-3-methylpentanoate + Nicotinamide adenine dinucleotide phosphate ⇌ (R)-3-Hydroxy-3-methyl-2-oxopentanoate + proton + Nicotinamide adenine dinucleotide phosphate - reduced  (cytosol)
   Genes: (ECDEC7A_RS02870 or WP_000024951.1) or (WP_000024951.1 or ECDEC7A_RS02870)
   MetaNetX MNXR83171

17. ketol-acid reductoisomerase (2-Acetolactate), EC 1.1.1.86
   (S)-2-Aceto-2-hydroxybutanoate + proton + Nicotinamide adenine dinucleotide phosphate - reduced ⇌ (R)-2,3-Dihydroxy-3-methylpentanoate + Nicotinamide adenine dinucleotide phosphate  (cytosol)
   Genes: 868165.3.4566.peg

18. Dihydroxy-acid dehydratase (2,3-dihydroxy-3-methylpentanoate), EC 4.2.1.9
   (R)-2,3-Dihydroxy-3-methylpentanoate → 3-methyl-2-oxopentanoate + Water  (cytosol)
   Genes: 868165.3.4563.peg
   MetaNetX MNXR79704

19. pyruvatethiamin diphosphate acetaldehydetransferase, EC 2.2.1.6
   proton + Pyruvate + Thiamine diphosphate → Carbon dioxide + Hydroxy ethyl Thiamin diphosphate  (cytosol)
   Genes: ((ECDEC7A_RS02895 or ECDEC7A_RS03390 or ECDEC7A_RS21710 or WP_001252744.1 or ECDEC7A_RS0126565) and (ECDEC7A_RS03385 or ECDEC7A_RS02900 or ECDEC7A_RS21715)) or (ECDEC7A_RS21545 or WP_000003820.1) or (WP_001387298.1 or WP_000168480.1)
   MetaNetX MNXR73600

20. 2-Acetolactate pyruvate-lyase (carboxylating), EC 2.2.1.6
   (S)-2-Acetolactate + Thiamine diphosphate ⇌ Hydroxy ethyl Thiamin diphosphate + Pyruvate  (cytosol)
   Genes: 868165.3.4461_7.peg or 868165.3.4462_6.peg or 868165.3.448_6.peg or 868165.3.449_7.peg or 868165.3.4560_6.peg or 868165.3.4561_7.peg
   MetaNetX MNXR70454

21. acetolactate synthase, EC 2.2.1.6
   proton + 2 Pyruvate → (S)-2-Acetolactate + Carbon dioxide  (cytosol)
   Genes: WP_000168480.1 or WP_001387298.1
   MetaNetX MNXR68259

22. (S)-2-Acetolactate isomerase, EC 5.4.99.3, 1.1.1.86
   (S)-2-Acetolactate ⇌ 2-Oxo-3-hydroxyisovalerate  (cytosol)
   Genes: 868165.3.4566.peg
   MetaNetX MNXR74397

23. ketol-acid reductoisomerase (2,3-dihydroxy-3-methylbutanoate), EC 1.1.1.86
   (R)-2,3-Dihydroxy-3-methylbutanoate + Nicotinamide adenine dinucleotide phosphate ⇌ 2-Oxo-3-hydroxyisovalerate + proton + Nicotinamide adenine dinucleotide phosphate - reduced  (cytosol)
   Genes: 868165.3.4566.peg
   MetaNetX MNXR74267

24. ketol-acid reductoisomerase (2,3-dihydroxy-3-methylbutanoate), EC 1.1.1.86
   (R)-2,3-Dihydroxy-3-methylbutanoate + Nicotinamide adenine dinucleotide phosphate ⇌ (S)-2-Acetolactate + proton + Nicotinamide adenine dinucleotide phosphate - reduced  (cytosol)
   Genes: 868165.3.4566.peg
   MetaNetX MNXR69294

25. Lipoamide synthase, EC 1.2.4.1
   S-Acetyldihydrolipoamide + Thiamine diphosphate → Hydroxy ethyl Thiamin diphosphate + lipoamide  (cytosol)
   Genes: WP_000003820.1 or ECDEC7A_RS21545
   MetaNetX MNXR79609

26. 3-isopropylmalate dehydrogenase (EC 1.1.1.85)
   3-Carboxy-2-hydroxy-4-methylpentanoate + Nicotinamide adenine dinucleotide ⇌ 3-Carboxy-4-methyl-2-oxopentanoate + proton + Nicotinamide adenine dinucleotide - reduced  (cytosol)
   Genes: 868165.3.444.peg
   MetaNetX MNXR3132

27. 2-Oxo-4-methyl-3-carboxypentanoate decarboxylation, EC 1.1.1.85
   3-Carboxy-4-methyl-2-oxopentanoate + proton → 4-methyl-2-oxopentanoate + Carbon dioxide  (cytosol)
   MetaNetX MNXR3962

28. 3-isopropylmalate dehydratase, EC 4.2.1.33
   3-Carboxy-2-hydroxy-4-methylpentanoate ⇌ 2-Isopropylmaleate + Water  (cytosol)
   Genes: 868165.3.442_16.peg or 868165.3.443_15.peg
   MetaNetX MNXR3134

29. 2-isopropylmalate hydratase, EC 4.2.1.33
   2-Isopropylmaleate + Water ⇌ 3-Carboxy-3-hydroxy-4-methylpentanoate  (cytosol)
   Genes: 868165.3.442_16.peg or 868165.3.443_15.peg
   MetaNetX MNXR3133

30. 2-Methylacetyl-CoA thiolase, EC 2.3.1.16
   2-methylacetoacetyl-CoA(4-) + Coenzyme A → Acetyl-CoA + Propanoyl-CoA  (cytosol)
   Genes: WP_000438729.1 or WP_000531954.1 or ECDEC7A_RS02540 or ECDEC7A_RS10545 or ECDEC7A_RS11100
   MetaNetX MNXR342

31. Methylmalonyl Coenzyme A Decarboxylase, EC 4.1.1.9
   proton + (S)-methylmalonyl-CoA(5-) → Carbon dioxide + Propanoyl-CoA  (cytosol)
   Genes: WP_000122080.1 or ECDEC7A_RS07495
   MetaNetX MNXR74464

32. (2R,3S)-2-methylmalyl-CoA hydro-lyase (2-methylfumaryl-CoA-forming)
   L-erythro-3-Methylmalyl-CoA ⇌ Water + proton + Mesaconyl-CoA  (cytosol)
   Genes: ECDEC7A_RS10550 or ECDEC7A_RS02535

Subsystem: Valine, leucine, and isoleucine metabolism